Primary bile acid biosynthesis in Pseudomonas putida KT2440
Subsystem of Pseudomonas_SEED_model (SystemsBioinformatics/pub-data), a genome-scale metabolic model of Pseudomonas putida KT2440. It holds 7 reactions and 6 genes.
The model file names no subsystems; reactions are grouped by the subsystem or pathway that their identifiers have in BiGG, VMH, KEGG or MetaCyc, so a group may be only a fragment of its pathway.

1. chenodeoxycholoyltaurine amidohydrolase, EC 3.5.1.24, 3.5.1.74
   H2O + Taurochenodeoxycholate ⇌ Taurine + Chenodiol  (cytosol_0)
   Genes: PP_0130 or PP_4897
   Note: PROTEIN_ASSOCIATION:(PP_0130 or PP_4897)

2. Taurocholate amidohydrolase, EC 3.5.1.24
   H2O + Taurocholate ⇌ Taurine + Cholate  (cytosol_0)
   Genes: PP_0130 or PP_4897
   Note: PROTEIN_ASSOCIATION:(PP_0130 or PP_4897)

3. choloyl CoA hydrolase, EC 3.1.2.27
   H2O + Choloyl-CoA ⇌ 2 H+ + CoA + Cholate  (cytosol_0)
   Genes: PP_1412 or PP_3491
   Note: PROTEIN_ASSOCIATION:(PP_1412 or PP_3491)

4. Glycocholate amidohydrolase, EC 3.5.1.24
   H2O + Glycocholate ⇌ Glycine + Cholate  (cytosol_0)
   Genes: PP_4897 or PP_0130
   Note: PROTEIN_ASSOCIATION:(PP_4897 or PP_0130)

5. Glycochenodeoxycholate amidohydrolase, EC 3.5.1.24
   H2O + Glycochenodeoxycholate ⇌ Glycine + Chenodiol  (cytosol_0)
   Genes: PP_0130 or PP_4897
   Note: PROTEIN_ASSOCIATION:(PP_0130 or PP_4897)

6. 3alpha 7alpha 12alpha 24 tetrahydroxy 5beta cholestanoyl CoA NAD plus oxidoreductase, EC 1.1.1.35
   NAD + 3alpha,7alpha,12alpha,24-Tetrahydroxy-5beta-cholestanoyl-CoA ⇌ H+ + NADH + 3alpha,7alpha,12alpha-Trihydroxy-5beta-24-oxocholestanoyl-CoA  (cytosol_0)
   Genes: PP_2047 or PP_2136
   Note: PROTEIN_ASSOCIATION:(PP_2047 or PP_2136)

7. 3alpha 7alpha 24 trihydroxy 5beta cholestanoyl CoA NAD plus oxidoreductase, EC 1.1.1.35
   NAD + 3alpha,7alpha,24-Trihydroxy-5beta-cholestanoyl-CoA ⇌ H+ + NADH + 3alpha,7alpha-Dihydroxy-5beta-24-oxocholestanoyl-CoA  (cytosol_0)
   Genes: PP_2136 or PP_2047
   Note: PROTEIN_ASSOCIATION:(PP_2136 or PP_2047)